Terpenoid backbone biosynthesis in Shewanella oneidensis MR-1
Subsystem of Luo2022 - iLJ1162-genome-scale metabolic network Shewanella oneidensis MR-1 (matthew169169/aivc), a genome-scale metabolic model of Shewanella oneidensis MR-1. It holds 19 reactions and 8 genes.
The model file names no subsystems; reactions are grouped by the subsystem or pathway that their identifiers have in BiGG, VMH, KEGG or MetaCyc, so a group may be only a fragment of its pathway.

1. isopentenyl-diphosphate:NAD(P)+ oxidoreductase, EC 1.17.1.2
   NADPH + H+ + 1-Hydroxy-2-methyl-2-butenyl 4-diphosphate => H2O + NADP + Isopentenyldiphosphate  (cytosol)
   Genes: G_SO_3529

2. Dimethylallyl-diphosphate:isopentenyl-diphosphate, EC 2.5.1.1
   Isopentenyldiphosphate + DMAPP => PPi + H+ + Geranyldiphosphate  (cytosol)
   Genes: G_SO_1526

3. Geranyl-diphosphate:isopentenyl-diphosphate geranyltrans-transferase, EC 2.5.1.10
   Isopentenyldiphosphate + Geranyldiphosphate => PPi + H+ + Farnesyldiphosphate  (cytosol)
   Genes: G_SO_1526

4. trans trans Farnesyl diphosphate isopentenyl diphosphate farnesyltranstransferase, EC 2.5.1.29
   Isopentenyldiphosphate + Farnesyldiphosphate => PPi + H+ + Geranylgeranyl diphosphate  (cytosol)
   Genes: G_SO_1526

5. trans trans Farnesyl diphosphate isopentenyl diphosphate farnesyltranstransferase, EC 2.5.1.29
   Isopentenyldiphosphate + Farnesyldiphosphate => PPi + H+ + Geranylgeranyl diphosphate  (cytosol)
   Genes: G_SO_3653

6. Undecaprenyl diphosphate synthase, EC 2.5.1.31
   8 Isopentenyldiphosphate + Farnesyldiphosphate => 8 PPi + 8 H+ + Bactoprenyl diphosphate  (cytosol)
   Genes: G_SO_1633

7. Undecaprenyl_diphosphate_synthase_c0 (reversible), EC 2.5.1.31
   8 PPi + 8 H+ + Bactoprenyl diphosphate => 8 Isopentenyldiphosphate + Farnesyldiphosphate  (cytosol)
   Genes: G_SO_1633

8. Dimethylallyl-diphosphate:isopentenyl-diphosphate, EC 2.5.1.1
   Isopentenyldiphosphate + DMAPP => PPi + H+ + Geranyldiphosphate  (cytosol)
   Genes: G_SO_3653 and G_SO_1526

9. Geranyl-diphosphate:isopentenyl-diphosphate geranyltrans-transferase, EC 2.5.1.10
   Isopentenyldiphosphate + Geranyldiphosphate => PPi + H+ + Farnesyldiphosphate  (cytosol)
   Genes: G_SO_3653

10. dimethyallyl diphosphate:NADP+ oxidoreductase, EC 1.17.1.2
   NADPH + H+ + 1-Hydroxy-2-methyl-2-butenyl 4-diphosphate => H2O + NADP + DMAPP  (cytosol)
   Genes: G_SO_3529

11. 1-hydroxy-2-methyl-2-(E)-butenyl 4-diphosphate reductase (dmpp), EC 1.17.1.2
   NADH + H+ + 1-Hydroxy-2-methyl-2-butenyl 4-diphosphate => H2O + NAD + DMAPP  (cytosol)
   Genes: G_SO_3529

12. isopentenyl diphosphate NAD plus oxidoreductase, EC 1.17.1.2
   NADH + H+ + 1-Hydroxy-2-methyl-2-butenyl 4-diphosphate => H2O + NAD + Isopentenyldiphosphate  (cytosol)
   Genes: G_SO_3529

13. CTP: 2-C-Methyl-D-erythritol 4-phosphate cytidylyltransferase, EC 2.7.7.60
   CTP + 2-C-methyl-D-erythritol4-phosphate => PPi + 4--cytidine5-diphospho-2-C-methyl-D-erythritol  (cytosol)
   Genes: G_SO_3438

14. ATP 4 Cytidine 5 diphospho 2 C methyl D erythritol 2 phosphotransferase, EC 2.7.1.148
   ATP + 4--cytidine5-diphospho-2-C-methyl-D-erythritol => ADP + H+ + 2-phospho-4--cytidine5-diphospho-2-C-methyl-D-erythritol  (cytosol)
   Genes: G_SO_3836

15. ATP_4_Cytidine_5_diphospho_2_C_methyl_D_erythritol_2_phosphotransferase_c0 (reversible), EC 2.7.1.148
   ADP + H+ + 2-phospho-4--cytidine5-diphospho-2-C-methyl-D-erythritol => ATP + 4--cytidine5-diphospho-2-C-methyl-D-erythritol  (cytosol)
   Genes: G_SO_3836

16. 2 Phospho 4 cytidine 5 diphospho 2 C methyl D erythritol CMP lyase cyclizing, EC 4.6.1.12
   2-phospho-4--cytidine5-diphospho-2-C-methyl-D-erythritol => CMP + 2-C-methyl-D-erythritol2-4-cyclodiphosphate  (cytosol)
   Genes: G_SO_3437

17. 2_Phospho_4_cytidine_5_diphospho_2_C_methyl_D_erythritol_CMP_lyase_cyclizing_c0 (reversible), EC 4.6.1.12
   CMP + 2-C-methyl-D-erythritol2-4-cyclodiphosphate => 2-phospho-4--cytidine5-diphospho-2-C-methyl-D-erythritol  (cytosol)
   Genes: G_SO_3437

18. 1-Deoxy-D-xylulose-5-phosphate isomeroreductase, EC 1.1.1.267
   NADP + 2-C-methyl-D-erythritol4-phosphate => NADPH + H+ + 1-deoxy-D-xylulose5-phosphate  (cytosol)
   Genes: G_SO_1635

19. 1_Deoxy_D_xylulose_5_phosphate_isomeroreductase_c0 (reversible), EC 1.1.1.267
   NADPH + H+ + 1-deoxy-D-xylulose5-phosphate => NADP + 2-C-methyl-D-erythritol4-phosphate  (cytosol)
   Genes: G_SO_1635